Exchange and demand reactions in an organism or community that the file does not name
Subsystem of NT5072 (franciscozorrilla/melanie_screen_GEMs), a genome-scale metabolic model of an organism or community that the file does not name. It holds 151 reactions.

Boundary reactions, extracellular space, both ways: D-Glucose; H2O; 1,4-alpha-D-glucan; Meso-2,6-Diaminoheptanedioate; H+; 2 Hydroxymethyl phenol; 2-Phosphoglycolate; L-Leucine; 3-Hydroxypropanoate; 3-Oxoadipate; L-Alanine; Chloride; L-alanine-D-glutamate-meso-2,6-diaminoheptanedioate-D-alanine; Dextrin; L-Arabinose; L Arabinitol; Acetoacetate; Acetaldehyde; N-Acetyl-D-glucosamine; Choline; N-Acetyl-D-mannosamine; Phosphate; Riboflavin; R Acetoin; Ammonium; Adenine; L-Malate; D-Alanyl-D-alanine; D-Alanine; L-Glutamine; Glycine; L-Serine; L-Threonine; L-Arginine; Cys-Gly; Maltose; Maltotriose; Starch n=1200 repeat units (300 repeat units amylose, 900 repeat units amylopectin, corresponds to potatoe starch); Amylose (n=300 repeat units, alpha-1,4-glc); N-Acetyl-D-glucosamine(anhydrous)N-Acetylmuramic acid; D Arabinose; Fe3+; L-Lysine; Ornithine; L-Aspartate; Potassium; L-Proline; Cellobiose; Methanol; Alpha Methyl D glucoside; Beta Methylglucoside; Butyrate (n-C4:0); Benzoate; Calcium; Cellulose (n=6 repeating units); Citrate; Magnesium; Mn2+; Co2+; Zinc; Succinate; Formate; CO2; Coenzyme A; L-Carnitine; Cytosine; Cu2+; O2; L-Glutamate; Diacetyl; Deoxycytidine; Deoxyribose; D-Serine; Ethanolamine; Fe2+; D-Fructose; Sn-Glycero-3-phosphocholine; Sn-Glycero-3-phospho-1-inositol; Glycerophosphoserine; D-Galactose; Beta D-Galactose; D-Glucosamine; Reduced glutathione; Glycerol 3-phosphate; Glycine betaine; Glycolate; Glycogen (n=1500 repeat units) (glc alpha 1,4/6 glc); Glycerol; Oxidized glutathione; Hydrogen peroxide; Guanine; Hydrogen sulfide; Protoheme; L-Histidine; 4-Hydroxyphenylacetate; Hypoxanthine; L-Isoleucine; Myo-Inositol; Lactose; D-Mannose; Two linked disacharide pentapeptide murein units (uncrosslinked, middle of chain); Two disacharide linked murein units, pentapeptide crosslinked tetrapeptide (A2pm->D-ala) (middle of chain); Two disacharide linked murein units, pentapeptide corsslinked tripeptide (A2pm->A2pm) (middle of chain); Three linked disacharide pentapeptide murein units (uncrosslinked, middle of chain); Three disacharide linked murein units (pentapeptide crosslinked tetrapeptide (A2pm->D-ala) tetrapeptide corsslinked tetrapeptide (A2pm->D-ala)) (middle of chain); Two disacharide linked murein units, tetrapeptide corsslinked tetrapeptide (A2pm->D-ala) (middle of chain); Three disacharide linked murein units (tetrapeptide crosslinked tetrapeptide (A2pm->D-ala) & tetrapeptide corsslinked tetrapeptide (A2pm->D-ala)) (middle of chain); Two linked disacharide pentapeptide and tetrapeptide murein units (uncrosslinked, middle of chain); Two linked disacharide tetrapeptide murein units (uncrosslinked, middle of chain); Two linked disacharide tetrapeptide and tripeptide murein units (uncrosslinked, middle of chain); Two linked disacharide pentapeptide and tripeptide murein units (uncrosslinked, middle of chain); Melibiose; L-Methionine; L methionine R oxide; D-Mannitol; Molybdate; Undecaprenyl-diphospho-N-acetylmuramoyl-(N-acetylglucosamine)-L-ala-D-glu-meso-2,6-diaminopimeloyl-D-ala-D-ala; Undecaprenyl diphosphate; Methanesulfonate; NMN; Nitrite; UMP; Nitrate; Phenylacetic acid; (R)-Pantothenate; O-Phospho-L-serine; Putrescine; Pullulan (n=1200 repeat units, alpha-1,4 and alph-1,6 bounds); Sulfate; Urate; L-Valine; Raffinose; Spermidine; D-Ribose; Salicin; Sulfite; Sulfur; Sucrose; Tetrathionate; Thiamin; Trehalose; Thiosulfate; Trithionate; Undecaprenyl phosphate; Uracil; Xanthine.
Boundary reactions, cytosol, leaves the system: 4-Hydroxy-benzyl alcohol; 5'-deoxyribose; 4-hydroxy-5-methyl-3(2H)-furanone; Lipoate (protein bound); Molybdate.